# phospholipid biosynthesis CDP-DG(14:0/12:0) II (PW001855)

Organism: Escherichia coli K-12 MG1655
Source: ECMDB

## Reactions of these enzymes among the pathway's metabolites
1. Dihydroxyacetone phosphate + Hydrogen Ion + NADPH => NADP + Glycerol 3-phosphate; enzyme: Glycerol-3-phosphate dehydrogenase [NAD(P)+] (gpsA)
2. DG(14:0/12:0/0:0) + Hydrogen Ion + Cytidine triphosphate => CDP-DG(14:0/12:0) + Pyrophosphate; enzyme: Phosphatidate cytidylyltransferase (cdsA)
3. CDP-DG(14:0/12:0) + L-Serine => PS(14:0(3-OH)/12:0) + Cytidine monophosphate + Hydrogen Ion; enzyme: CDP-diacylglycerol--serine O-phosphatidyltransferase (pssA)
4. PS(14:0(3-OH)/12:0) + Hydrogen Ion => PE(14:0(3-OH)/12:0) + Carbon dioxide; enzyme: Phosphatidylserine decarboxylase proenzyme (psd)

## Proteins
1-acyl-sn-glycerol-3-phosphate acyltransferase (plsC, b3018, P26647); Acyl carrier protein (acpP, b1094, P0A6A8); CDP-diacylglycerol--serine O-phosphatidyltransferase (pssA, b2585, P23830); Glycerol-3-phosphate acyltransferase (plsB, b4041, P0A7A7); Glycerol-3-phosphate dehydrogenase [NAD(P)+] (gpsA, b3608, P0A6S7); Phosphatidate cytidylyltransferase (cdsA, b0175, P0ABG1); Phosphatidylserine decarboxylase proenzyme (psd, b4160, P0A8K1)

## Metabolites
CDP-DG(14:0/12:0); Carbon dioxide; Coenzyme A; Cytidine monophosphate; Cytidine triphosphate; DG(14:0/12:0/0:0); DG(19:1(9Z)/18:1(9Z)/0:0); Dihydroxyacetone phosphate; Glycerol 3-phosphate; Hydrogen ion; L-Serine; LPA(18:1(9Z)/0:0); NADP; NADPH; Octadecenoyl-CoA (N-C18:1CoA); PE(14:0(3-OH)/12:0); PS(14:0(3-OH)/12:0); Pyrophosphate; Stearoyl-CoA